Tyrosine metabolism in Homo sapiens
Subsystem of Th2_SpecificModel_matlab (HelikarLab/COMO), a genome-scale metabolic model of Homo sapiens. It holds 52 reactions and 27 genes.

1. 3,4-Dihydroxyphenylethyleneglycol NAD+ oxidoreductase, EC 1.1.1.1
   3,4-Dihydroxymandelaldehyde + H+ + NADH <-> 3,4-Dihydroxyphenylethyleneglycol + NAD+  (cytoplasm)
   Genes: ADH6 or ADH4 or ((ADH1B) and (ADH1A)) or ADH7 or ((ADH1C) and (ADH1A)) or ADH5 or ADHFE1 or ((ADH1B) and (ADH1C))

2. 3, 4-Dihydroxyphenylethanol:NADP+ Reductase, EC 1.1.1.2
   3,4-Dihydroxyphenylacetaldehyde + H+ + NADPH -> 3,4-Dihydroxyphenylethanol + NADP+  (cytoplasm)
   Genes: AKR1A1
   Note: 3,4-Dihydroxyphenylacetaldehyde (DOPAL) is oxidized to 3,4-dihydroxyphenylethanol by aldehyde or aldose reductase.

3. 3,4-Dihydroxyphenylacetate:amet O-methyltransferase, EC 2.1.1.6
   (3,4-Dihydroxyphenyl)Acetate + S-Adenosyl-L-Methionine -> S-Adenosyl-L-Homocysteine + H+ + Homovanillate  (cytoplasm)
   Genes: COMT

4. Acetylation of Tyrosine, EC 2.3.1.1
   Acetyl Coenzyme A + L-Tyrosine -> N-Acetyl-Tyrosine + CoA + H+  (mitochondrion)
   Note: N-acetyl-tyrosine is a urinary biomarker for IEMs

5. Cysteinylglycine Dipeptidase
   5-S-Cysteinylglycine Dopa + H2O -> 5-S-Cysteinyldopa + Glycine  (extracellular)
   Note: No evidence, from the papers it says that it is the n-acetylransferase catalysing this reaction, but it is not possible. The dipeptidase is a high probable choice.

6. L-Dopachrome Decarboxylation
   L-Dopachromate + H+ -> Dopaminochrome + CO2  (cytoplasm)
   Note: Spontaneous. SS fixed the mass and charge imbalance, by adding a proton to the product side.

7. 2, 3-Dihydro-1H-Indole-5, 6-Dione Tautomerization
   2,3-Dihydro-1H-Indole-5,6-Dione <-> Dopaminochrome  (cytoplasm)
   Note: Spontaneous. Dopaminochrome undergoes rearrangement to 5,6-dihydroxyindole. K = 0.16 +/- 0.02 min-1 The influence of pH seems to be relevant for the rearrangement reaction. The accumula-

8. Dopaquinone isomerase 1, EC 2.4.1.130
   L-Dopaquinone <-> 2-Carboxy-2,3-Dihydro-5,6-Dihydroxyindole + H+  (cytoplasm)

9. RE3198
   L-Dopachromate + H+ + NADH <-> 2-Carboxy-2,3-Dihydro-5,6-Dihydroxyindole + NAD+  (cytoplasm)

10. HMR 4702, EC 4.1.1.-
   Homogentisate + NADPH + Oxygen -> Gentisate Aldehyde + CO2 + H2O + NADP+  (cytoplasm)

11. Acetylation of 3-Methoxy-Tyrosine
   3-O-Methyldopa + Acetyl Coenzyme A -> CoA + H+ + N-Acetylvanilalanine  (mitochondrion)
   Note: Aromatic l-aminoacid decarboxylase (AADC) deficiency is a neurotransmitter defect leading to a combined deficiency of catecholamines and serotonin. Patients are usually detected in infancy due to developmental delay, hypotonia, and extrapyramidal movements. Diagnosis is based on an abnormal neurotransmitter metabolite profile in CSF and reduced AADC activity in plasma. An elevation of vanillactic acid (VLA) has been described as the only abnormality detected in organic acid analysis (OA) of urine. We report a patient who presented in the neonatal period with lethargy, hypotonia, metabolic acid

12. Norepinephrine Sulfotransferase, EC 2.8.2.1
   Norepinephrine + 3'-Phosphoadenylyl Sulfate -> H+ + Sulfate Derivative Of Norepinephrine + Adenosine 3,5-Bismonophosphate  (cytoplasm)
   Genes: SULT1A3
   Note: RS/TV (6/14/05)

13. Steryl-Sulfatase, EC 3.1.6.2
   3,5-Diiodo-L-Thyronine 4-O-Sulfate + H2O <-> 3,5-Diiodo-L-Thyronine + H+ + Sulfate  (cytoplasm)

14. Steryl-Sulfatase, EC 3.1.6.2
   3,3-Diiodo-L-Thyronine 4-O-Sulfate + H2O <-> 3,3-Diiodo-L-Thyronine + H+ + Sulfate  (cytoplasm)

15. RE0912, EC 3.1.2.2
   3,3-Diiodo-L-Thyronine + 3'-Phosphoadenylyl Sulfate -> 3,3-Diiodo-L-Thyronine 4-O-Sulfate + H+ + Adenosine 3,5-Bismonophosphate  (cytoplasm)
   Genes: SULT4A1 or SULT1A3

16. Steryl-Sulfatase, EC 3.1.6.2
   3-Monoiodo-L-Thyronine 4-O-Sulfate + H2O <-> 3-Monoiodo-L-Thyronine + H+ + Sulfate  (cytoplasm)

17. RE1915C, EC 1.1.1.184
   L-Cysteine + L-Dopaquinone <-> 5-S-Cysteinyldopa  (cytoplasm)

18. Catechol O-Methyltransferase, EC 2.1.1.6
   L-Dopa + S-Adenosyl-L-Methionine -> 3-O-Methyldopa + S-Adenosyl-L-Homocysteine + H+  (cytoplasm)

19. Tyrosinase, EC 1.14.18.1
   5,6-Dihydroxyindole-2-Carboxylate + Oxygen -> 5,6-Indolequinone-2-Carboxylate + Hydrogen Peroxide  (cytoplasm)

20. S-Adenosyl-L-methionine:catechol O-methyltransferase, EC 2.1.1.6
   S-Adenosyl-L-Methionine + Norepinephrine -> S-Adenosyl-L-Homocysteine + H+ + L-Normetanephrine  (cytoplasm)
   Genes: COMT or COMTD1

21. S-Adenosyl-L-methionine:catechol O-methyltransferase, EC 2.1.1.6
   Adrenaline + S-Adenosyl-L-Methionine -> S-Adenosyl-L-Homocysteine + H+ + Metanephrine  (cytoplasm)
   Genes: COMTD1
   Note: copied SAB's original NJ

22. Alternative Route for Formation of Succinylacetone, from Maleylacetoacetate
   4-Maleylacetoacetate + H+ + NADH -> NAD+ + Succinyl-Acetoacetate  (cytoplasm)
   Note: Succinylacetone (III, cf. Fig. 1) is not known to occur as an intermediate in any metabolic pathway. Two structurally related compounds, maleylacetoacetate (IV) and fumarylacetoacetate (V), occur as intermediates in the normal degradation of tyrosine. If these compounds were reduced in vivo, succinylacetoacetate (VI) would be formed. The accumulation of metabolites of maleylacetoacetate or fumarylacetoacetate would imply a low activity for one or both enzymes involved in the metabolism of these compounds-i.e., maleylacetoacetate isomerase (4-maleylacetoacetate cistrans-isomerase, EC 5.2.1.2) a

23. Alternative Route for Formation of Succinylacetone, from Succinyl-Acetoacetate
   H+ + Succinyl-Acetoacetate -> CO2 + Succinylacetone  (cytoplasm)
   Note: one proton added to reactant side for mass and charge balancing. Succinylacetone and succinylacetoacetate presumably originate from maleylacetoacetate or fumarylacetoacetate, or both, and their accumulation indicates a block at the fumarylacetoacetase (EC 3.7.1.2) step in the degradation of tyrosine. We suggest that the severe liver and kidney damage in hereditary tyrosinemia may be due to the accumulation of these tyrosine metabolites and that the primary enzyme defect in hereditary tyrosinemia may be decreased activity of fumarylacetoacetase.

24. Alternative Route for Formation of Succinylacetone, from Fumarylacetoacetate
   4-Fumarylacetoacetate + H+ + NADH -> NAD+ + Succinyl-Acetoacetate  (cytoplasm)
   Note: Succinylacetone (III, cf. Fig. 1) is not known to occur as an intermediate in any metabolic pathway. Two structurally related compounds, maleylacetoacetate (IV) and fumarylacetoacetate (V), occur as intermediates in the normal degradation of tyrosine. If these compounds were reduced in vivo, succinylacetoacetate (VI) would be formed. The accumulation of metabolites of maleylacetoacetate or fumarylacetoacetate would imply a low activity for one or both enzymes involved in the metabolism of these compounds-i.e., maleylacetoacetate isomerase (4-maleylacetoacetate cistrans-isomerase, EC 5.2.1.2) a

25. Triiodothyronine Sulfotransferase, EC 2.8.2.1
   3'-Phosphoadenylyl Sulfate + 3,3,5-Triiodo-L-Thyronine -> H+ + Adenosine 3,5-Bismonophosphate + Triiodothyronine Sulfate  (cytoplasm)
   Genes: SULT1A1 or SULT1A3
   Note: RS/TV (6/14/05)

26. Formation of Tyraminium
   H+ + NADPH + Oxygen + 2-Phenylethanaminium -> H2O + NADP+ + Tyramine  (cytoplasm)
   Note: Phenylethylamine produces tyramine via alterantive dopamine biosysnthesis pathway

27. Formation of Dopamine
   H+ + NADPH + Oxygen + Tyramine -> Dopamine + H2O + NADP+  (cytoplasm)
   Note: Tyramine produces dopamine via alterantive dopamine biosynthesis pathway, via CYP2D catalysis

28. Dopamine:amet O-methyltransferase, EC 2.1.1.6
   S-Adenosyl-L-Methionine + Dopamine -> 3-Methoxytyramine + S-Adenosyl-L-Homocysteine + H+  (cytoplasm)
   Genes: COMT

29. RE1925
   3-Methoxytyramine + Acetaldehyde <-> N-Methylsalsolinol + H2O  (cytoplasm)

30. Dopamine Sulfotransferase, EC 2.8.2.1
   Dopamine + 3'-Phosphoadenylyl Sulfate -> Dopamine 3-O-Sulfate + H+ + Adenosine 3,5-Bismonophosphate  (cytoplasm)
   Genes: SULT1A2 or SULT1A1 or SULT1A3
   Note: RS/TV (6/14/2005)

31. Dopamine 4-O-Sulfotransferase, EC 2.8.2.1
   Dopamine + 3'-Phosphoadenylyl Sulfate -> Dopamine 4-O-Sulphate + H+ + Adenosine 3,5-Bismonophosphate  (cytoplasm)
   Genes: SULT1A1 or SULT1A3
   Note: Dopamine and its metabolites can undergo O-sulfatation before excretion. O-sulfatation occur in both CNS and periphery. Sulfate formation is catalyzed by phenolsulfotransferases (PSTs). For dopamine the most suitable enzymes would be SULT1A1 and SULT1A3.

32. RE1918
   Acetaldehyde + Dopamine <-> (-)-Salsolinol + H2O  (cytoplasm)

33. Catechol O-Methyltransferase, EC 2.1.1.6
   (-)-Salsolinol + S-Adenosyl-L-Methionine -> N-Methylsalsolinol + S-Adenosyl-L-Homocysteine + H+  (cytoplasm)

34. RE1919
   Dopamine + Pyruvate <-> Salsolinol 1-Carboxylate + H2O  (cytoplasm)

35. Aromatic-L-Amino-Acid Decarboxylase, EC 4.1.1.28
   Salsolinol 1-Carboxylate <-> 1,2-Dehydrosalsolinol + CO2 + 2 H+  (cytoplasm)

36. RE2130, EC 2.7.1.68
   Dopamine + Formaldehyde <-> 6,7-Dihydroxy-1,2,3,4-Tetrahydroisoquinoline + H2O  (cytoplasm)

37. Peroxidase, EC 1.11.1.7
   Dopamine + Hydrogen Peroxide -> Dopamine O-Quinone + 2 H2O  (cytoplasm)
   Genes: TPO or PRDX6

38. Dopamine O-Quinone Cyclization
   Dopamine O-Quinone -> Leukoaminochrome + H+  (cytoplasm)
   Note: Spontaneous. SS fixed the mass and charge imbalance, by adding a proton to the product side.

39. Leukoaminochrome Autoxidation
   Leukoaminochrome + Oxygen -> 2,3-Dihydro-1H-Indole-5,6-Dione + Hydrogen Peroxide  (cytoplasm)
   Note: Spontaneous. Autoxidation.

40. 2, 3-Dihydro-1H-Indole-5, 6-Dione Glutathione Conjugation, EC 2.5.1.18
   2,3-Dihydro-1H-Indole-5,6-Dione + Reduced Glutathione <-> 4-S-Glutathionyl-5,6-Dihydroxyindoline  (cytoplasm)
   Genes: GSTM2

41. Dopamine-O-Quinone Cysteine Addition
   Dopamine O-Quinone + L-Cysteine -> 5-S-Cysteinyldopamine  (cytoplasm)
   Note: Spontaneous. DA quinone, which readily participates in nucleophilic addition reactions with sulf hydryl groups on free cysteine, glutathione, or cysteine found in protein.

42. Dopamine-O-Quinone Oxidase
   Dopamine O-Quinone + Hydrogen Peroxide -> 6-Hydroxydopamine-Quinone + H2O  (cytoplasm)
   Note: Spontaneous reaction. 6-hydroxydopamine, an oxidized dopamine derivative, can cause selective destruction of peripheral catecholaminergic nerve endings

43. Glutathione Transferase, EC 2.5.1.18
   Dopamine O-Quinone + Reduced Glutathione <-> 5-S-Glutathionyl-Dopamine  (cytoplasm)

44. Dopamine 3-O-Glucuronidation, EC 2.4.1.17
   Dopamine + Uridine-5'-Diphosphate-Glucuronate -> Dopamine-3-O-Glucuronide + H+ + Uridine Diphosphate  (cytoplasm)
   Genes: ((CHPF) and (CHSY1)) or CHSY3 or CSGALNACT2 or CSGALNACT1
   Note: Dopamine and its metabolites can undergo O-glucuronides before excretion. O-glucuronides occur in both CNS and periphery. Dopamine-4-O-glucuronide and Dopamine-3-O-glucuronide are formed in almost equal amounts. Glucuronidation is performed by ER-bound uridine diphosphoglucoronosyltransferases (UGTS)

45. Dopamine 4-O-Glucuronidation, EC 2.4.1.17
   Dopamine + Uridine-5'-Diphosphate-Glucuronate -> Dopamine-4-O-Glucuronide + H+ + Uridine Diphosphate  (cytoplasm)
   Genes: ((CHPF) and (CHSY1)) or CHSY3 or CSGALNACT2 or CSGALNACT1
   Note: Dopamine and its metabolites can undergo O-glucuronides before excretion. O-glucuronides occur in both CNS and periphery. Dopamine-4-O-glucuronide and Dopamine-3-O-glucuronide are formed in almost equal amounts. Glucuronidation is performed by ER-bound uridine diphosphoglucoronosyltransferases (UGTS)

46. Tyramine Sulfotransferase, EC 2.8.2.1
   3'-Phosphoadenylyl Sulfate + Tyramine -> H+ + Adenosine 3,5-Bismonophosphate + Tyramine O-Sulfate  (cytoplasm)
   Genes: SULT1A3 or SULT1A1
   Note: TV/RS (6/14/05)

47. Tyrosine transaminase, EC 2.6.1.5
   2-Oxoglutarate + L-Tyrosine <-> 3-(4-Hydroxyphenyl)Pyruvate + L-Glutamate  (cytoplasm)
   Genes: GOT1 or TAT

48. TYRTAm, EC 2.6.1.5
   2-Oxoglutarate + L-Tyrosine <-> 3-(4-Hydroxyphenyl)Pyruvate + L-Glutamate  (mitochondrion)
   Genes: TAT or GOT2

49. Formation of Vanil-Lactate
   H+ + NADH + Vanilpyruvic Acid <-> NAD+ + Vanil-Lactate  (cytoplasm)
   Note: Aromatic l-aminoacid decarboxylase (AADC) deficiency is a neurotransmitter defect leading to a combined deficiency of catecholamines and serotonin. Patients are usually detected in infancy due to developmental delay, hypotonia, and extrapyramidal movements. Diagnosis is based on an abnormal neurotransmitter metabolite profile in CSF and reduced AADC activity in plasma. An elevation of vanillactic acid (VLA) has been described as the only abnormality detected in organic acid analysis (OA) of urine. We report a patient who presented in the neonatal period with lethargy, hypotonia, metabolic acid

50. Formaldehyde dehydrogenase, EC 1.2.1.1
   Formaldehyde + Reduced Glutathione + NAD+ <-> S-Formylglutathionate + H+ + NADH  (cytoplasm)
   Genes: ADH5

51. SFGTH, EC 3.1.2.12
   S-Formylglutathionate + H2O -> Formate + Reduced Glutathione + H+  (cytoplasm)
   Genes: ESD

52. Glutathione Transferase, EC 2.5.1.18
   L-Dopaquinone + Reduced Glutathione <-> 5-S-Glutathionyl-L-Dopa  (cytoplasm)